KBase model GCF_000062885.1: Phenylalanine metabolism
Organism: Saccharopolyspora erythraea NRRL 2338
7 reactions and 21 genes.
The model file names no subsystems; reactions are grouped by the subsystem or pathway that their identifiers have in BiGG, VMH, KEGG or MetaCyc, so a group may be only a fragment of its pathway.

- H2O + H+ + 2-Phenylacetamide <-> NH3 + PACT in the cytosol. 2-phenylacetamide amidohydrolase (EC 3.5.1.4), encoded by SACE_RS27765. KEGG R02540.
- ATP + CoA + PACT -> PPi + AMP + 2 H+ + Phenylacetyl-CoA in the cytosol. Phenylacetate:CoA ligase (EC 6.2.1.30), encoded by paaK. KEGG R02539.
- NADH + O2 + H+ + Phenylpropanoate -> NAD + cis-3-(3-carboxyethyl)-3,5-cyclohexadiene-1,2-diol in the cytosol. 3-phenylpropanoate,NADH:oxygen oxidoreductase (2,3-hydroxylating) (EC 1.14.12.19), encoded by SACE_RS21870 and SACE_RS21740 and SACE_RS15255. KEGG R06782.
- L-Phenylalanine + H+ -> CO2 + Phenethylamine in the cytosol. L-phenylalanine carboxy-lyase (phenylethylamine-forming) (EC 4.1.1.28, 4.1.1.53), encoded by SACE_RS18555 and SACE_RS14010. KEGG R00699.
- NAD + 4 H+ + (3S)-3-Hydroxyadipyl-CoA <-> NADH + 3-Oxoadipyl-CoA in the cytosol. (S)-3-hydroxyacyl-CoA:NAD+ oxidoreductase (EC 1.1.1.157, 1.1.1.35), encoded by SACE_RS26115 and SACE_RS13820 and SACE_RS00435 and SACE_RS19440 and SACE_RS30570 and SACE_RS09315 and SACE_RS18745 and SACE_RS24375 and SACE_RS08950 and SACE_RS16700. KEGG R06941.
- 2-Oxoglutarate + L-Phenylalanine <-> L-Glutamate + Phenylpyruvate in the cytosol. L-Phenylalanine:2-oxoglutarate aminotransferase (EC 2.6.1.1, 2.6.1.5, 2.6.1.57), encoded by SACE_RS27685 and SACE_RS22525 and hisC. KEGG R00694.
- O2 + Phenylpyruvate -> CO2 + 2-Hydroxyphenylacetate in the cytosol. Phenylpyruvate:oxygen oxidoreductase (hydroxylating,decarboxylating) (EC 1.13.11.27), encoded by hppD. KEGG R01372.

Genes: SACE_RS27765, hppD, SACE_RS21870, SACE_RS21740, SACE_RS15255, paaK, SACE_RS18555, SACE_RS14010, SACE_RS26115, SACE_RS13820, SACE_RS00435, SACE_RS19440, SACE_RS30570, SACE_RS09315, SACE_RS18745, SACE_RS24375, SACE_RS08950, SACE_RS16700, SACE_RS27685, SACE_RS22525, hisC